AGORA2 Streptococcus infantis SK1076: Reactions with no subsystem
Organism: Streptococcus infantis SK1076
12 reactions and 11 genes.

1. ATP synthase (four protons for one ATP), EC 3.6.3.14
   ADP [cytosol] + 4 H+ [extracellular space] + phosphate [cytosol] → ATP [cytosol] + H2O [cytosol] + 3 H+ [cytosol]
   Genes: HMPREF9967_RS09075 and HMPREF9967_RS09055 and unknown gene and HMPREF9967_RS09060 and unknown genes and HMPREF9967_RS09070 and unknown gene and HMPREF9967_RS09065
   MetaNetX MNXR81785

2. Fe2 NAD oxidoreductase
   2 Fe2+ + H+ + NAD+ ⇌ 2 Fe3+ + NADH  (cytosol)
   Genes: HMPREF9967_RS05330
   MetaNetX MNXR7459

3. bio1
   0.0079397 10-Formyltetrahydrofolate + 0.0079397 2-Demethylmenaquinone 8 + 0.0079397 5-Methyltetrahydrofolate + 0.0079397 acyl carrier protein + 0.0018061 Peptidoglycan polymer (n subunits) + 0.0079397 Adenosylcobalamin + 0.0018061 Anteisoheptadecanoyllipoteichoic acid (n=24), linked, unsubstituted + 0.0018061 Anteisoheptadecanoyllipoteichoic acid (n=24), linked, N-acetyl-D-glucosamine + 0.0018061 Anteisoheptadecanoyllipoteichoic acid (n=24), linked, D-alanine substituted + 0.0018061 Anteisoheptadecanoyllipoteichoic acid (n=24), linked, glucose substituted + 0.26756 L-alanine + 0.0079397 S-Adenosyl-L-methionine + 0.1934 L-arginine + 0.14833 L-asparagine + 0.14833 L-aspartate + 41.2914 ATP + 0.0079397 calcium(2+) + 0.0079397 Chloride + 0.0085871 cardiolipin (tetraoctadecanoyl, n-C18:0) + 0.0085871 cardiolipin (14-methyl-hexadecanoyl, anteiso-C17) + 0.0085871 cardiolipin (15-methyl-hexadecanoyl, iso-C17) + 0.0079397 CoA + 0.0079397 Co2+ + 0.026124 CTP + 0.0079397 Cu2+ + 0.056954 L-cysteine + 0.01626 dATP + 0.010616 dCTP + 0.010616 dGTP + DNA replication + 0.01626 dTTP + 0.0079397 FAD + 0.0079397 Fe2+ + 0.0079397 Fe3+ + 0.261 L-glutamine + 0.261 L-glutamate + 0.40933 Glycine + 0.0018061 glycerol teichoic acid (n=45), linked, unsubstituted + 0.0018061 glycerol teichoic acid (n=45), linked, D-ala substituted + 0.0018061 glycerol teichoic acid (n=45), linked, glucose substituted + 0.0079397 Reduced glutathione + 0.042403 GTP + 41.257 H+ + 0.081948 L-histidine + 0.0018061 Isoheptadecanoyllipoteichoic acid (n=24), linked, unsubstituted + 0.0018061 Isoheptadecanoyllipoteichoic acid (n=24), linked, N-acetyl-D-glucosamine + 0.0018061 Isoheptadecanoyllipoteichoic acid (n=24), linked, D-alanine substituted + 0.0018061 Isoheptadecanoyllipoteichoic acid (n=24), linked, glucose substituted + 0.27043 L-isoleucine + 0.0079397 potassium + 0.34746 L-leucine + 0.3237 L-lysine + 0.1135 L-methionine + 0.0079397 magnesium + 0.0079397 Mn2+ + 0.0079397 Menaquinone 8 + 0.0079397 NAD+ + 0.0079397 NADP+ + 0.0085871 phosphatidylethanolamine (dioctadecanoyl, n-C18:0) + 0.0085871 Phosphatidylethanolamine (14-methyl-hexadecanoyl, anteiso-C17) + 0.0085871 Phosphatidylethanolamine (15-methyl-hexadecanoyl, iso-C17) + 0.0085871 Phosphatidylglycerol (dioctadecanoyl, n-C18:0) + 0.0085871 Phosphatidylglycerol (14-methyl-hexadecanoyl, anteiso-C17) + 0.0085871 Phosphatidylglycerol (15-methyl-hexadecanoyl, iso-C17) + 0.17619 L-phenylalanine + 0.0079397 Protoheme + 0.16103 L-proline + Protein biosynthesis + 0.0079397 Putrescine + 0.0079397 Pyridoxal 5-phosphate + 0.0079397 Ubiquinone-8 + 0.0079397 Riboflavin + RNA transcription + 0.21675 L-serine + 0.0079397 Siroheme + 0.0079397 sulfate + 0.0079397 Spermidine + 0.0018061 Stearoyllipoteichoic acid (n=24), linked, unsubstituted + 0.0018061 Stearoyllipoteichoic acid (n=24), linked, N-acetyl-D-glucosamine + 0.0018061 Stearoyllipoteichoic acid (n=24), linked, D-alanine substituted + 0.0018061 Stearoyllipoteichoic acid (n=24), linked, glucose substituted + 0.0018061 minor teichoic acid (acetylgalactosamine glucose phosphate, n=30) + 0.0079397 5,6,7,8-Tetrahydrofolate + 0.0079397 Thiamine diphosphate + 0.18684 L-threonine + 0.054496 L-tryptophan + 0.11104 L-tyrosine + 0.0018061 Undecaprenyl diphosphate + 0.028225 UTP + 0.30772 L-valine + 0.0079397 Zinc → 0.0072242 Peptidoglycan polymer (n-1 subunits) + 41.257 ADP + 0.0079397 apoprotein + Produced biomass + 0.0079397 Cobinamide + 0.0079397 5,6-Dimethylbenzimidazole + 45.354 H2O + 41.2491 phosphate + 0.1849 Diphosphate  (cytosol)

4. flavin reductase (NAD), EC 1.5.1.36, 1.5.1.41
   H+ + NADH + Riboflavin → NAD+ + Reduced riboflavin  (cytosol)
   Genes: HMPREF9967_RS04065
   MetaNetX MNXR82867

5. ferredoxin oxidoreductase, EC 1.18.1.2
   Reduced ferredoxin + NADP+ ⇌ Oxidized ferredoxin + H+ + NADPH  (cytosol)
   Genes: WP_006150278.1
   MetaNetX MNXR2293

6. NADH dehydrogenase (menaquinone-8 & 0 protons), EC 1.6.5.3
   H+ + Menaquinone 8 + NADH → Menaquinol 8 + NAD+  (cytosol)
   Genes: WP_006149793.1
   MetaNetX MNXR83428

7. NADH dehydrogenase (ubiquinone-8 ), EC 1.6.5.3
   H+ + NADH + Ubiquinone-8 → NAD+ + Ubiquinol-8  (cytosol)
   Genes: WP_006149793.1
   MetaNetX MNXR83430

8. NADH dehydrogenase (ubiquinone-8 & 3.5 protons), EC 1.6.5.3
   4.5 H+ [cytosol] + NADH [cytosol] + Ubiquinone-8 [cytosol] → 3.5 H+ [extracellular space] + NAD+ [cytosol] + Ubiquinol-8 [cytosol]
   Genes: WP_006150632.1
   MetaNetX MNXR83431

9. NADH dehydrogenase (menaquinone-8 & 2 protons), EC 1.6.5.3
   3 H+ [cytosol] + Menaquinone 8 [cytosol] + NADH [cytosol] → 2 H+ [extracellular space] + Menaquinol 8 [cytosol] + NAD+ [cytosol]
   Genes: WP_006150632.1
   MetaNetX MNXR69516

10. NADH dehydrogenase (demethylmenaquinone-8 & 2.8 protons), EC 1.6.5.3
   2-Demethylmenaquinone 8 [cytosol] + 3.8 H+ [cytosol] + NADH [cytosol] → 2-Demethylmenaquinol 8 [cytosol] + 2.8 H+ [extracellular space] + NAD+ [cytosol]
   Genes: WP_006150632.1
   MetaNetX MNXR69517

11. NADH dehydrogenase (demethylmenaquinone-8 & 0 protons), EC 1.6.5.3
   2-Demethylmenaquinone 8 + H+ + NADH → 2-Demethylmenaquinol 8 + NAD+  (cytosol)
   Genes: WP_006149793.1
   MetaNetX MNXR26765

12. sn-glycerol 3-phosphate:quinone oxidoreductase
   Glycerol 3-phosphate + Chinone ⇌ Dihydroxyacetone phosphate + Hydroquinone  (cytosol)
   Genes: WP_006151345.1

Genes: HMPREF9967_RS09075, HMPREF9967_RS09055, HMPREF9967_RS09060, HMPREF9967_RS09070, HMPREF9967_RS09065, HMPREF9967_RS05330, HMPREF9967_RS04065, WP_006150278.1, WP_006149793.1, WP_006150632.1, WP_006151345.1